One subsystem of unknown_taxon_SEED_model (freiburgermsu/CommScores), a genome-scale metabolic model of an organism or community that the file does not name: 12 reactions and 16 genes.
The model file names no subsystems; reactions are grouped by the subsystem or pathway that their identifiers have in BiGG, VMH, KEGG or MetaCyc, so a group may be only a fragment of its pathway.

1. glycine oxidase, EC 1.4.3.19
   Glycine => 3 H+ + Iminoglycine  (cytosol)
   Genes: PAg1_S5_assembly.RAST.CDS.2460 or PAg1_S5_assembly.RAST.CDS.2460_mRNA

2. Thiamin hydrolase, EC 3.5.99.2
   H2O + Thiamin => H+ + Toxopyrimidine + 4-Methyl-5--2-hydroxyethyl-thiazole  (cytosol)
   Genes: PAg1_S5_assembly.RAST.CDS.2186

3. ATP:4-amino-5-hydroxymethyl-2-methylpyrimidine 5-phosphotransferase, EC 2.7.1.49
   ATP + Toxopyrimidine => ADP + H+ + 4-Amino-5-phosphomethyl-2-methylpyrimidine  (cytosol)
   Genes: PAg1_S5_assembly.RAST.CDS.2727 or PAg1_S5_assembly.RAST.CDS.2727_mRNA

4. ATP:4-amino-2-methyl-5-phosphomethylpyrimidine phosphotransferase, EC 2.7.4.7
   ATP + H+ + 4-Amino-5-phosphomethyl-2-methylpyrimidine => ADP + 4-Amino-2-methyl-5-diphosphomethylpyrimidine  (cytosol)
   Genes: PAg1_S5_assembly.RAST.CDS.2727 or PAg1_S5_assembly.RAST.CDS.2727_mRNA

5. 2 methyl 4 amino 5 hydroxymethylpyrimidine diphosphate 4 methyl 5 2 phosphoethyl thiazole 2 methyl 4 aminopyridine 5 methenyltransferase, EC 2.5.1.3
   4-Methyl-5--2-phosphoethyl-thiazole + 4-Amino-2-methyl-5-diphosphomethylpyrimidine => PPi + Thiamine phosphate  (cytosol)
   Genes: PAg1_S5_assembly.RAST.CDS.4529 or PAg1_S5_assembly.RAST.CDS.4529_mRNA

6. ATP:thiamin-phosphate phosphotransferase, EC 2.7.4.16
   ATP + H+ + Thiamine phosphate => ADP + TPP  (cytosol)
   Genes: PAg1_S5_assembly.RAST.CDS.121 or PAg1_S5_assembly.RAST.CDS.121_mRNA

7. thiamine phosphate diphosphorylase, EC 2.5.1.3
   2 H+ + 4-Amino-2-methyl-5-diphosphomethylpyrimidine + 2-(2-Carboxy-4-methylthiazol-5-yl)ethyl phosphate => CO2 + PPi + Thiamine phosphate  (cytosol)
   Genes: PAg1_S5_assembly.RAST.CDS.4529 or PAg1_S5_assembly.RAST.CDS.4529_mRNA

8. ATP:4-methyl-5-(2-hydroxyethyl)-thiazole 2-phosphotransferase, EC 2.7.1.50
   ATP + 4-Methyl-5--2-hydroxyethyl-thiazole => ADP + H+ + 4-Methyl-5--2-phosphoethyl-thiazole  (cytosol)
   Genes: PAg1_S5_assembly.RAST.CDS.2726 or PAg1_S5_assembly.RAST.CDS.2726_mRNA

9. 1-Deoxy-D-xylulose-5-phosphate pyruvate-lyase (carboxylating), EC 2.2.1.7
   Pyruvate + H+ + Glyceraldehyde3-phosphate => CO2 + 1-deoxy-D-xylulose5-phosphate  (cytosol)
   Genes: PAg1_S5_assembly.RAST.CDS.124 or PAg1_S5_assembly.RAST.CDS.124_mRNA

10. ATP:thiamine phosphotransferase, EC 2.7.1.89
   ATP + Thiamin => ADP + H+ + Thiamine phosphate  (cytosol)
   Genes: PAg1_S5_assembly.RAST.CDS.760

11. glycine oxidase, EC 1.4.3.19
   O2 + Glycine => H2O2 + Iminoglycine  (cytosol)
   Genes: PAg1_S5_assembly.RAST.CDS.2460 or PAg1_S5_assembly.RAST.CDS.2460_mRNA

12. thiC gene name, EC 4.1.99.17
   S-Adenosyl-L-methionine + AIR => Formate + L-Methionine + H+ + CO + 4-Amino-5-phosphomethyl-2-methylpyrimidine + 5'-Deoxyadenosine  (cytosol)
   Genes: PAg1_S5_assembly.RAST.CDS.4530 or PAg1_S5_assembly.RAST.CDS.4530_mRNA

Subsystem: Thiamine metabolism